Iron uptake and metabolism in an organism or community that the file does not name
Subsystem of 1334_or_mb1_mdr_rdr_dp_mb2_lib_bz_fix (JorgeAEP/JorgeEspejel_MasterThesis), a genome-scale metabolic model of an organism or community that the file does not name. It holds 5 reactions and 1 gene.
The model file names no subsystems; reactions are grouped by the subsystem or pathway that their identifiers have in BiGG, VMH, KEGG or MetaCyc, so a group may be only a fragment of its pathway.

1. Mycobactin Fe loading reaction  spontaneous (MCBTFUexs)
   Iron (Fe3+) + Mycobactin T -> Iron III chelated mycobactin T  (extracellular space)
   Genes: none (spontaneous)

2. Ferrypioverdine  Pputida specific  Ton dependent transport (FE3PYOVD2tonex)
   Ferrypyoverdine P putida KT2440 specific [extracellular space] + H+ [periplasm] -> Ferrypyoverdine P putida KT2440 specific [periplasm] + H+ [cytosol]

3. Ferrypyoverdine  dissociation reduction  Pputida specific (FE3PYOVDDR2)
   2 Ferrypyoverdine P putida KT2440 specific + Reduced pyrroloquinoline-quinone <-> 2 Fe2+ + 2 H+ + Pyrroloquinoline-quinone + 2 Pyoverdine P putida specific  (periplasm)

4. Pyoverdine export system (PYOVD2tex)
   ATP [cytosol] + H2O [cytosol] + Pyoverdine P putida specific [periplasm] -> ADP [cytosol] + H+ [cytosol] + Phosphate [cytosol] + Pyoverdine P putida specific [extracellular space]
   Genes: BIPGIN_01570

5. Ferripyoverdine complex formation  P putida KT2440 specific (FE3PYOVDL2)
   Iron (Fe3+) + Pyoverdine P putida specific <-> Ferrypyoverdine P putida KT2440 specific  (extracellular space)
   Genes: none (spontaneous)